One subsystem of AGORA2 Helicobacter pylori Hp P 4d, a genome-scale metabolic model of Helicobacter pylori Hp P 4d, version 2.01: 6 reactions and 7 genes.
Reactions are grouped by the subsystem they have in other AGORA2 strains.

1. L-arabinose isomerase, EC 5.3.1.4
   L-arabinose <-> L-Ribulose  (cytoplasm)
   Genes: AYS66_RS01305

2. 2-dehydro-3-deoxygluconokinase, EC 2.7.1.178, 2.7.1.45
   2-Dehydro-3-deoxy-D-gluconate + ATP -> 2-Dehydro-3-deoxy-D-gluconate 6-phosphate + ADP + proton  (cytoplasm)
   Genes: AYS66_RS06750

3. D ribose aldose ketose isomerase
   D-ribose <-> D-ribulose  (cytoplasm)
   Genes: AYS66_RS04410

4. D-Galactono-1,4-lactone hydroxyacylhydrolase
   gamma-D-Galactonolactone + Water <-> D-Galactonate + proton  (cytoplasm)
   Genes: WP_000174027.1

5. L-ribulose-5-phosphate 3-epimerase
   L-Ribulose 5-phosphate <-> L-Xylulose 5-phosphate  (cytoplasm)
   Genes: 992103.3.164_38.peg

6. xylose isomerase, EC 5.3.1.5
   aldehydo-D-xylose <-> D-xylulose  (cytoplasm)
   Genes: WP_000957647.1 or AYS66_RS05000

Subsystem: Pentose and glucuronate interconversions